One subsystem of AGORA2 Staphylococcus aureus subsp aureus 21331, a genome-scale metabolic model of Staphylococcus aureus subsp aureus 21331, version 2.01: 7 reactions and 5 genes.

1. geranylgeranyltranstransferase, EC 2.5.1.81
   2-trans,6-trans,10-trans-geranylgeranyl diphosphate(3-) + Isopentenyl diphosphate -> all-trans-Pentaprenyl diphosphate + Diphosphate  (cytosol)
   Genes: SA21331_RS08315 or SA21331_RS08325

2. trans-pentaprenyltranstransferase, EC 2.5.1.90
   Isopentenyl diphosphate + all-trans-Pentaprenyl diphosphate -> all-trans-Hexaprenyl diphosphate + Diphosphate  (cytosol)
   Genes: SA21331_RS08315 or SA21331_RS08325

3. trans-hexaprenyltranstransferase, EC 2.5.1.30
   all-trans-Hexaprenyl diphosphate + Isopentenyl diphosphate -> all-trans-Heptaprenyl diphosphate + Diphosphate  (cytosol)
   Genes: SA21331_RS08325 and SA21331_RS08315

4. all-trans-Heptaprenyltransferase, EC 2.5.1.90
   all-trans-Heptaprenyl diphosphate + Isopentenyl diphosphate -> all-trans-Octaprenyl diphosphate + Diphosphate  (cytosol)

5. 2-C-methyl-D-erythritol 4-phosphate cytidylyltransferase, EC 2.7.7.60
   2-C-methyl-D-erythritol 4-phosphate + CTP + H+ -> 4-(cytidine 5-diphospho)-2-C-methyl-D-erythritol + Diphosphate  (cytosol)
   Genes: SA21331_RS15255 or SA21331_RS11550

6. 4-(cytidine 5-diphospho)-2-C-methyl-D-erythritol kinase, EC 2.7.1.148
   4-(cytidine 5-diphospho)-2-C-methyl-D-erythritol + ATP -> 2-phospho-4-(cytidine 5-diphospho)-2-C-methyl-D-erythritol + ADP + H+  (cytosol)
   Genes: SA21331_RS10090

7. prenyl transferase, EC 2.5.1.30
   Farnesyl diphosphate + 4 Isopentenyl diphosphate -> all-trans-Heptaprenyl diphosphate + 4 Diphosphate  (cytosol)

Genes: SA21331_RS10090, SA21331_RS08315, SA21331_RS08325, SA21331_RS15255, SA21331_RS11550

Subsystem: Terpenoid backbone biosynthesis